ascorbate glutathione cycle in an organism or community that the file does not name
Subsystem of GCA_001729785.1 (dienerlab/2026_strain_course), a genome-scale metabolic model of an organism or community that the file does not name. It holds 3 reactions and 2 genes.

1. rxn02280 (rxn02280_c0), EC 1.11.1.11
   2 H+ + 2 Ascorbate radical → L-Ascorbate + Dehydroascorbate  (cytosol)

2. L-Ascorbate:hydrogen-peroxide oxidoreductase (rxn00444_c0), EC 1.11.1.11
   H2O2 + L-Ascorbate → 2 H2O + Dehydroascorbate  (cytosol)

3. Glutathione:dehydroascorbate oxidoreductase (rxn00821_c0), EC 1.8.5.1
   Oxidized glutathione + L-Ascorbate → 2 GSH + Dehydroascorbate  (cytosol)
   Genes: CP017183_1_3736 or CP017183_1_3846